One subsystem of AGORA2 Escherichia coli KTE2, a genome-scale metabolic model of Escherichia coli KTE2, version 2.01: 17 reactions and 24 genes.

1. 5aizc decarboxylase, EC 4.1.1.21
   5-amino-1-(5-phospho-D-ribosyl)imidazole-4-carboxylate + proton -> 5-amino-1-(5-phospho-D-ribosyl)imidazole + Carbon dioxide  (cytosol)
   Genes: (WCA_RS14980 and WCA_RS14985) or WCA_RS14985 or WCA_RS14980

2. 5-Hydroxyisourate amidohydrolase
   5-Hydroxyisourate + Water <-> 5-Hydroxy-2-oxo-4-ureido-2,5-dihydro-1H-imidazole-5-carboxylate + proton  (cytosol)
   Genes: WCA_RS11075 or WP_000126528.1

3. Adenosine Deaminase, EC 3.5.4.4
   Adenosine + Water + proton -> Inosine + Ammonium  (cytosol)
   Genes: WCA_RS08600 or WP_000567490.1

4. Purine-Nucleoside Phosphorylase (Inosine), EC 2.4.2.1, 2.4.2.15
   Inosine + hydrogenphosphate <-> Hypoxanthine + alpha-D-Ribose 1-phosphate  (cytosol)
   Genes: WCA_RS17825 or WP_000224877.1

5. Purine-Nucleoside Phosphorylase (Deoxyinosine), EC 2.4.2.1, 2.4.2.4
   Deoxyinosine + hydrogenphosphate <-> 2-Deoxy-D-ribose 1-phosphate + Hypoxanthine  (cytosol)
   Genes: WCA_RS17825 or WP_000224877.1

6. Purine-Nucleoside Phosphorylase (Deoxyadenosine), EC 2.4.2.1
   2-deoxyadenosine + hydrogenphosphate <-> 2-Deoxy-D-ribose 1-phosphate + Adenine  (cytosol)
   Genes: WCA_RS17825 or WP_000224877.1

7. Purine-Nucleoside Phosphorylase (Deoxyguanosine), EC 2.4.2.1, 2.4.2.4
   Deoxyguanosine + hydrogenphosphate <-> 2-Deoxy-D-ribose 1-phosphate + Guanine  (cytosol)
   Genes: WCA_RS17825 or WP_000224877.1

8. Guanine Deaminase, EC 3.5.4.3
   Guanine + Water + proton -> Ammonium + Xanthine  (cytosol)
   Genes: (WCA_RS02265 or WP_001377034.1) or (WP_000567490.1 or WCA_RS08600)

9. Xanthine phosphoribosyltransferase, reversible, EC 2.4.2.22, 2.4.2.8
   Diphosphate + Xanthosine 5-phosphate <-> 5-Phospho-alpha-D-ribose 1-diphosphate + Xanthine  (cytosol)
   Genes: WCA_RS17120 or WCA_RS16415 or WP_001291990.1

10. Xanthine:NAD+ Oxidoreductase, EC 1.17.1.4
   Water + Nicotinamide adenine dinucleotide + Xanthine -> proton + Nicotinamide adenine dinucleotide - reduced + Urate  (cytosol)
   Genes: WCA_RS16475 or (WCA_RS02350 and WCA_RS02340 and WCA_RS02345)

11. Purine-Nucleoside Phosphorylase (Guanosine), EC 2.4.2.1, 2.4.2.15
   Guanosine + hydrogenphosphate <-> Guanine + alpha-D-Ribose 1-phosphate  (cytosol)
   Genes: WCA_RS17825 or WP_000224877.1

12. Purine nucleoside:orthophosphate ribosyltransferase
   Nebularine + hydrogenphosphate <-> Purine + alpha-D-Ribose 1-phosphate  (cytosol)
   Genes: WP_000224877.1

13. adenosine hydrolase, EC 3.2.2.8
   Adenosine + Water -> Adenine + D-ribose  (cytosol)
   Genes: WCA_RS17575 or WCA_RS05745

14. allantoinase, EC 3.5.2.5
   Allantoin + Water -> allantoate + proton  (cytosol)
   Genes: WCA_RS15035

15. 5-Nucleotidase (IMP), EC 3.1.3.5, 3.1.3.99
   Water + IMP -> Inosine + hydrogenphosphate  (cytosol)
   Genes: WCA_RS20250 or WCA_RS15200

16. ureidoglycolate dehydrogenase, EC 1.1.1.154
   Nicotinamide adenine dinucleotide + (-)-Ureidoglycolate -> proton + Nicotinamide adenine dinucleotide - reduced + Oxalureate  (cytosol)
   Genes: (WP_000703947.1 or WCA_RS15010) or (WP_000703947.1 or WCA_RS15010)

17. (S)-urdglyc[c]:nad[c]P+ oxidoreductase, EC 1.1.1.154
   Nicotinamide adenine dinucleotide phosphate + (-)-Ureidoglycolate <-> proton + Nicotinamide adenine dinucleotide phosphate - reduced + Oxalureate  (cytosol)
   Genes: (WP_000703947.1 or WCA_RS15010) or (WP_000703947.1 or WCA_RS15010)

Subsystem: Purine catabolism